Genome-scale model of Yarrowia lipolytica W29 (yhong075-sketch/iyali26_gem): Porphyrin and chlorophyll metabolism
Organism: Yarrowia lipolytica
13 reactions and 14 genes.

1. 5-aminolevulinate synthase, EC 2.3.1.37
   L-glycine + succinyl-CoA -> CO2 + CoA + 5-aminolevulinate  (mitochondria)
   Genes: COBRAProtein62

2. porphobilinogen synthase, EC 4.2.1.24
   2 5-aminolevulinate -> 2 H2O + porphobilinogen  (cytoplasm)
   Genes: YALI1_F27686g

3. hydroxymethylbilane synthase, EC 2.5.1.61
   H2O + 4 porphobilinogen -> 4 ammonium + preuroporphyrinogen + 8 H+_p+1  (cytoplasm)
   Genes: COBRAProtein436

4. coproporphyrinogen oxidase (O2 required), EC 1.3.3.3
   4 H+_p+1 + oxygen + coproporphyrinogen III -> 2 H2O + 2 CO2 + protoporphyrinogen  (cytoplasm)
   Genes: YALI1_E35410g

5. sirohydrochlorin dehydrogenase, EC 1.3.1.76
   NAD + precorrin-2 + 7 H+_p+1 -> NADH + sirohydrochlorin  (cytoplasm)
   Genes: COBRAProtein621

6. sirohydrochlorin ferrochetalase, EC 4.99.1.4
   sirohydrochlorin + iron_Fe -> 3 H+_p+1 + siroheme  (cytoplasm)
   Genes: COBRAProtein621

7. uroporphyrinogen-III synthase, EC 4.2.1.75
   preuroporphyrinogen + 8 H+_p+1 -> H2O + uroporphyrinogen III  (cytoplasm)
   Genes: YALI1_F13039g

8. uroporphyrinogen decarboxylase (uroporphyrinogen III), EC 4.1.1.37
   uroporphyrinogen III -> 4 H+_p+1 + 4 CO2 + coproporphyrinogen III  (cytoplasm)
   Genes: YALI1_C02391g

9. uroporphyrinogen methyltransferase, EC 2.1.1.107
   2 S-adenosyl-L-methionine + uroporphyrinogen III -> 9 H+_p+1 + 2 S-adenosyl-L-homocysteine + precorrin-2  (cytoplasm)
   Genes: COBRAProtein660

10. protoporphyrinogen oxidase, EC 1.3.3.4
   3 oxygen + 2 protoporphyrinogen -> 6 H2O + 2 protoporphyrin  (mitochondria)
   Genes: YALI1_D30196g

11. ferrochelatase, EC 4.99.1.1, 4.98.1.1
   iron_Fe + protoporphyrin -> 2 H+_p+1 + ferroheme b  (mitochondria)
   Genes: YALI1_F25924g

12. Heme O synthase, EC 2.5.1.-, 2.5.1.141
   H2O + ferroheme b + farnesyl diphosphate + 5 H+_p+1 -> diphosphate + heme o  (mitochondria)
   Genes: COBRAProtein413

13. heme O monooxygenase, EC 1.18.1.6
   NADH + oxygen + heme o -> H2O + NAD + heme a + 2 H+_p+1  (mitochondria)
   Genes: YALI1_B19490g and YALI1_F32002g and YALI1_B03314g

Genes: COBRAProtein62, YALI1_E35410g, YALI1_F25924g, YALI1_B19490g, YALI1_F32002g, YALI1_B03314g, COBRAProtein413, COBRAProtein436, YALI1_F27686g, YALI1_D30196g, COBRAProtein621, YALI1_C02391g, COBRAProtein660, YALI1_F13039g